PS_utrecht_gapfilled_RCH2-oxoglutarate (NJPBioInfoProjects/bf768_final_project_psimiae_database): D-Arginine and D-ornithine metabolism
Organism: an organism or community that the file does not name
3 reactions.
The model file names no subsystems; reactions are grouped by the subsystem or pathway that their identifiers have in BiGG, VMH, KEGG or MetaCyc, so a group may be only a fragment of its pathway.

1. D-threo-2,4-diaminopentanoate:NAD+ oxidoreductase (deaminating), EC 1.4.1.12
   2-Amino-4-oxopentanoate + NADH + NH3 + H+ -> H2O + 2,4-Diaminopentanoate + NAD  (cytosol)
   Rhea 24199; KEGG R04200; MetaNetX MNXR108729, MNXR142021

2. D-Ornithine 4,5-aminomutase, EC 5.4.3.5
   2,4-Diaminopentanoate -> D-Ornithine  (cytosol)
   Rhea 14896; KEGG R02461; MetaNetX MNXR141937, MNXR107523

3. ornithine racemase, EC 5.1.1.9, 5.1.1.12, 5.1.1.10
   D-Ornithine -> Ornithine  (cytosol)
   Rhea 11587; KEGG R00672; MetaNetX MNXR106636